One subsystem of Shewanella_oneidensis_MR-1_SEED_model (cshenry/fba_tools), a genome-scale metabolic model of Shewanella oneidensis: 3 reactions and 5 genes.
The model file names no subsystems; reactions are grouped by the subsystem or pathway that their identifiers have in BiGG, VMH, KEGG or MetaCyc, so a group may be only a fragment of its pathway.

reaction | equation | compartment | EC | gene rule | PMID
5,6-dihydro-5-fluorouracil amidohydrolase | H2O + 5-Fluorodihydrouracil <-> H+ + 2-Fluoro-3-ureidopropionic acid | cytosol_0 | 3.5.2.2 | fig|211586.9.peg.828 or fig|211586.9.peg.757 or fig|211586.9.peg.2127 | -
5 fluorouridine monophosphate diphosphate phospho alpha D ribosyl transferase | PRPP + 5-FU <-> PPi + 5-Fluorouridine monophosphate | cytosol_0 | 2.4.2.10 | fig|211586.9.peg.2757 | -
5'-deoxy-5-fluorocytidine aminohydrolase | H2O + H+ + 5'-Deoxy-5-fluorocytidine <-> NH3 + Doxifluridine | cytosol_0 | 3.5.4.5 | fig|211586.9.peg.1606 | -

Genes: fig|211586.9.peg.828, fig|211586.9.peg.757, fig|211586.9.peg.2127, fig|211586.9.peg.2757, fig|211586.9.peg.1606

Subsystem: Drug metabolism - other enzymes